One subsystem of Lactobacillus delbrueckii subsp. indicus DSM 15996 (Tjmoutinho/Lactobacillus), a genome-scale metabolic model of Lactobacillus delbrueckii subsp. indicus DSM 15996: 10 reactions and 6 genes.
The model file names no subsystems; reactions are grouped by the subsystem or pathway that their identifiers have in BiGG, VMH, KEGG or MetaCyc, so a group may be only a fragment of its pathway.

1. 5,10-methylenetetrahydrofolate:NADP+ oxidoreductase, EC 1.5.1.5
   NADP + 5-10-Methylenetetrahydrofolate <-> NADPH + 5-10-Methenyltetrahydrofolate  (cytosol)
   Genes: 1423824_._3_._peg_._1103 and 1423824_._3_._peg_._1103

2. 5,10-Methenyltetrahydrofolate 5-hydrolase(decyclizing), EC 3.5.4.9
   H2O + 5-10-Methenyltetrahydrofolate <-> H+ + 10-Formyltetrahydrofolate  (cytosol)
   Genes: 1423824_._3_._peg_._1522 or (1423824_._3_._peg_._1103 and 1423824_._3_._peg_._1103)

3. Formate:tetrahydrofolate ligase (ADP-forming), EC 6.3.4.3
   ATP + Formate + Tetrahydrofolate <-> ADP + Phosphate + 10-Formyltetrahydrofolate  (cytosol)
   Genes: 1423824_._3_._peg_._1522

4. rxn03005, EC 2.1.2.2
   2 H+ + Tetrahydrofolate + N-Formyl-GAR <-> H2O + 5-10-Methenyltetrahydrofolate + GAR  (cytosol)
   Genes: 1423824_._3_._peg_._1116

5. S-Aminomethyldihydrolipoylprotein:(6S)-tetrahydrofolate aminomethyltransferase (ammonia-forming), EC 2.1.2.10
   H2O + 5-10-Methenyltetrahydrofolate <-> H+ + 5-Formyltetrahydrofolate  (cytosol)
   Genes: 1423824_._3_._peg_._1116

6. 5-Formyltetrahydrofolate:L-glutamate N-formiminotransferase, EC 2.1.2.5
   L-Glutamate + 5-Formyltetrahydrofolate <-> H+ + Tetrahydrofolate + N-Formyl-L-glutamate  (cytosol)
   Genes: 1423824_._3_._peg_._1091

7. 5,6,7,8-Tetrahydrofolate:NADP+ oxidoreductase, EC 1.5.1.3
   NADP + Tetrahydrofolate <-> NADPH + H+ + Dihydrofolate  (cytosol)
   Genes: 1423824_._3_._peg_._1181

8. Dihydrofolate:NADP+ oxidoreductase, EC 1.5.1.3
   NADP + Dihydrofolate <-> NADPH + H+ + Folate  (cytosol)
   Genes: 1423824_._3_._peg_._1181

9. 5-Formyltetrahydrofolate cyclo-ligase (ADP-forming), EC 6.3.3.2
   ATP + 5-Formyltetrahydrofolate -> ADP + Phosphate + 5-10-Methenyltetrahydrofolate  (cytosol)
   Genes: 1423824_._3_._peg_._1343

10. 5-methyltetrahydrofolate:NADP+ oxidoreductase, EC 1.5.1.20
   NADPH + H+ + 5-10-Methylenetetrahydrofolate -> NADP + 5-Methyltetrahydrofolate  (cytosol)

Subsystem: One carbon pool by folate